Galactose metabolism in Helicobacter pylori GAM270ASi
Subsystem of AGORA2 Helicobacter pylori GAM270ASi, a genome-scale metabolic model of Helicobacter pylori GAM270ASi, version 2.01. It holds 4 reactions and 8 genes.
Reactions are grouped by the subsystem they have in other AGORA2 strains.

reaction | equation | compartment | EC | gene rule | PMID
2-dehydro-3-deoxy-6-phosphogalactonate aldolase | 2-Dehydro-3-deoxy-D-galactonate 6-phosphate ⇌ Glyceraldehyde 3-phosphate + Pyruvate | cytoplasm | 4.1.2.21 | HMPREF1423_RS04695 or WP_025452481.1 or WP_001959692.1 or HMPREF1423_RS09280 | -
UTP-Glucose-1-Phosphate Uridylyltransferase | D-Glucose 1-phosphate + H+ + UTP ⇌ Diphosphate + UDPglucose | cytoplasm | 2.7.7.9 | HMPREF1423_RS08845 or WP_001930732.1 | -
UDPglucose 4-Epimerase | UDPglucose ⇌ UDP-D-galactose(2-) | cytoplasm | 5.1.3.2 | HMPREF1423_RS09950 | -
1,4-Lactone hydroxyacylhydrolase | 1,4-Lactone + H2O ⇌ 4-Hydroxyacid + H+ | cytoplasm | - | WP_000174001.1 | -

Genes: HMPREF1423_RS04695, WP_025452481.1, WP_001959692.1, HMPREF1423_RS09280, HMPREF1423_RS08845, WP_001930732.1, WP_000174001.1, HMPREF1423_RS09950